One subsystem of Path2Models BMID000000141057, a genome-scale metabolic model of Clostridium saccharolyticum (strain ATCC 35040 / DSM 2544 / NRCC 2533 / WM1): 16 reactions and 16 genes.
The model assigns no subsystems; reactions are grouped by the KEGG pathway of their KEGG reaction, so a group may be only a fragment of its pathway. Arrows are two-way because the pipeline did not curate directions.

reaction | equation | compartment | EC | gene rule | PMID
L-Phenylalanine:2-oxoglutarate aminotransferase | 2-oxoglutarate + L-phenylalanine <=> keto-phenylpyruvate + L-glutamate | intracellular | 2.6.1.1, 2.6.1.24, 2.6.1.42, 2.6.1.5, 2.6.1.57, 2.6.1.58, 2.6.1.60, 2.6.1.7, 2.6.1.9 | Closa_1262 or Closa_1261 | -
D-Phenylalanine:2-oxoglutarate aminotransferase | 2-oxoglutarate + D-phenylalanine zwitterion <=> keto-phenylpyruvate + D-glutamate | intracellular | 2.6.1.21 | Closa_1219 | -
L-phenylalanine:NAD+ oxidoreductase (deaminating) | H2O + NAD(+) + L-phenylalanine <=> H(+) + NADH(2-) + NH4(+) + keto-phenylpyruvate | intracellular | 1.4.1.20, 1.4.1.9 | Closa_1261 or Closa_1262 | -
phenylpropanoate:NAD+ delta2-oxidoreductase | H(+) + NADH(2-) + (2E)-3-phenylprop-2-enoate <=> 3-phenylpropionate + NAD(+) | intracellular | 1.3.1.31 | Closa_1489 | -
acetaldehyde:NAD+ oxidoreductase (CoA-acetylating) | H(+) + NADH(2-) + acetyl-CoA(4-) <=> CoA + acetaldehyde + NAD(+) | intracellular | 1.2.1.10 | Closa_4007 or Closa_4287 or MetaCyc_GHTP_1551_MONOMER or MetaCyc_GHTP_1776_MONOMER or MetaCyc_GHTP_1873_MONOMER or MetaCyc_GHTP_4086_MONOMER or MetaCyc_GHTP_4098_MONOMER | -
Phenylethylalcohol:NAD+ oxidoreductase | H(+) + NADH(2-) + phenylacetaldehyde <=> 2-phenylethanol + NAD(+) | intracellular | 1.1.1.1, 1.1.1.90 | MetaCyc_GHTP_596_MONOMER or MetaCyc_GHTP_4052_MONOMER | -
(S)-3-hydroxyacyl-CoA:NAD+ oxidoreductase | H(+) + NADH(2-) + 3-oxoadipyl-CoA(5-) <=> 3-hydroxyadipyl-CoA + NAD(+) | intracellular | 1.1.1.157, 1.1.1.35 | - | -
Phenethylamine:oxygen oxidoreductase (deaminating) | H2O + dioxygen + phenylethylamine <=> NH4(+) + hydrogen peroxide + phenylacetaldehyde | intracellular | 1.4.3.21, 1.4.3.22, 1.4.3.4, 1.4.3.6 | Closa_2634 | -
2-phenylacetamide amidohydrolase | H(+) + H2O + 2-phenylacetamide <=> H(+) + NH4(+) + phenylacetate | intracellular | 3.5.1.4 | Closa_2302 | -
L-Phenylalanine:oxygen oxidoreductase (deaminating) | H2O + dioxygen + L-phenylalanine <=> NH4(+) + keto-phenylpyruvate + hydrogen peroxide | intracellular | 1.4.3.2 | Closa_1261 or Closa_1262 | -
L-phenylalanine:pyruvate aminotransferase | pyruvate + L-phenylalanine <=> keto-phenylpyruvate + L-alanine zwitterion | intracellular | 2.6.1.58 | Closa_1261 or Closa_1262 | -
Phenylacetate:CoA ligase | diphosphate(3-) + AMP + phenylacetyl-CoA(4-) <=> CoA + ATP + phenylacetate | intracellular | 6.2.1.-, 6.2.1.30 | - | -
2-oxepin-2(3H)-ylideneacetyl-CoA hydrolyase | H2O + oxepin-CoA <=> 3-oxo-5,6-dehydrosuberyl-CoA semialdehyde | intracellular | 3.7.1.16 | - | -
3-oxo-5,6-dehydrosuberyl-CoA semialdehyde:NADP+ oxidoreductase | H2O + 3-oxo-5,6-dehydrosuberyl-CoA semialdehyde + NADP(+) <=> 2 H(+) + 3-oxo-5,6-dehydrosuberyl-CoA + NADPH | intracellular | 1.17.1.7 | - | -
2-(1,2-epoxy-1,2-dihydrophenyl)acetyl-CoA isomerase | oxepin-CoA <=> 2-(1,2-epoxy-1,2-dihydrophenyl)acetyl-CoA | intracellular | 5.3.3.18 | MetaCyc_GHTP_4011_MONOMER | -
phenylacetyl-CoA:oxygen oxidoreductase (1,2-epoxidizing) | H2O + 2-(1,2-epoxy-1,2-dihydrophenyl)acetyl-CoA + NADP(+) <=> H(+) + dioxygen + phenylacetyl-CoA(4-) + NADPH | intracellular | 1.14.13.149 | - | -

Genes: Closa_2634, Closa_1262, Closa_1261, Closa_1219, Closa_2302, Closa_1489, Closa_4007, Closa_4287, MetaCyc_GHTP_1551_MONOMER, MetaCyc_GHTP_1776_MONOMER, MetaCyc_GHTP_1873_MONOMER, MetaCyc_GHTP_4086_MONOMER, MetaCyc_GHTP_4098_MONOMER, MetaCyc_GHTP_596_MONOMER, MetaCyc_GHTP_4052_MONOMER, MetaCyc_GHTP_4011_MONOMER

Subsystem: Phenylalanine metabolism